maltose degradation in an organism or community that the file does not name
Subsystem of C_difficile_630 (cumbof/muODE), a genome-scale metabolic model of an organism or community that the file does not name. It holds 4 reactions and 4 genes.

reaction | equation | compartment | EC | gene rule | PMID
rxn01132_c0: Maltose:phosphate 1-beta-D-glucosyltransferase | Phosphate + Maltose → D-Glucose + beta-D-Glucose 1-phosphate | cytosol | 2.4.1.8 | NC_009089_1_2273 or NC_009089_1_3241 | -
rxn01967_c0: beta-D-Glucose 1-phosphate 1,6-phosphomutase | beta-D-Glucose 1-phosphate ⇌ beta-D-Glucose 6-phosphate | cytosol | 5.4.2.6 | NC_009089_1_2274 or NC_009089_1_3240 | -
rxn15222_c0: Maltose:phosphate 1-beta-D-glucosyltransferase | Phosphate + beta-Maltose → beta-D-Glucose 1-phosphate + ALPHA-D-GLUCOSE | cytosol | 2.4.1.8 | NC_009089_1_2273 or NC_009089_1_3241 | -
rxn15560_c0: Maltose:phosphate 1-beta-D-glucosyltransferase | Phosphate + Maltose → beta-D-Glucose 1-phosphate + ALPHA-D-GLUCOSE | cytosol | 2.4.1.8 | NC_009089_1_2273 or NC_009089_1_3241 | -

Genes: NC_009089_1_2273, NC_009089_1_3241, NC_009089_1_2274, NC_009089_1_3240